Cardiolipin Biosynthesis CL(a-13:0/i-13:0/i-18:0/i-17:0) (SMP0045802, PW046708)

Organism: Homo sapiens
Category: Disease

Description
Cardiolipin (CL) is an important component of the inner mitochondrial membrane where it constitutes about 20% of the total lipid composition. It is essential for the optimal function of numerous enzymes that are involved in mitochondrial energy metabolism. (Wikipedia) Cardiolipin biosynthesis occurs mainly in the mitochondria, but there also exists an alternative synthesis route for CDP-diacylglycerol that takes place in the endoplasmic reticulum. This second route may supplement this pathway. All membrane-localized enzymes are coloured dark green in the image. First, dihydroxyacetone phosphate (or glycerone phosphate) from glycolysis is used by the cytosolic enzyme glycerol-3-phosphate dehydrogenase [NAD(+)] to synthesize sn-glycerol 3-phosphate. Second, the mitochondrial outer membrane enzyme glycerol-3-phosphate acyltransferase esterifies an acyl-group to the sn-1 position of sn-glycerol 3-phosphate to form 1-acyl-sn-glycerol 3-phosphate (lysophosphatidic acid or LPA). Third, the enzyme 1-acyl-sn-glycerol-3-phosphate acyltransferase converts LPA into phosphatidic acid (PA or 1,2-diacyl-sn-glycerol 3-phosphate) by esterifying an acyl-group to the sn-2 position of the glycerol backbone. PA is then transferred to the inner mitochondrial membrane to continue cardiolipin synthesis. Fourth, magnesium-dependent phosphatidate cytidylyltransferase catalyzes the conversion of PA into CDP-diacylglycerol. Fifth, CDP-diacylglycerol--glycerol-3-phosphate 3-phosphatidyltransferase synthesizes phosphatidylglycerophosphate (PGP). Sixth, phosphatidylglycerophosphatase and protein-tyrosine phosphatase dephosphorylates PGP to form phosphatidylglycerol (PG). Last, cardiolipin synthase catalyzes the synthesis of cardiolipin by transferring a phosphatidyl group from a second CDP-diacylglycerol to PG. It requires a divalent metal cation cofactor. Newly synthesized cardiolipins undergo remodeling, a process carried out by the enzyme tafazzin. A mutated tafazzin gene disrupts this post-synthetic remodeling and causes Barth syndrome (BTHS), an X-linked human disease (PMID: 16973164). BTHS patients seem to lack acyl specificity and consequently, many potential cardiolipin species can exist (PMID: 16226238).

Steps
1. NADH + Dihydroxyacetone phosphate + Hydrogen Ion => NAD + Glycerol 3-phosphate; catalyst: Glycerol-3-phosphate dehydrogenase [NAD(+)], cytoplasmic (GPD1)
2. Anteisotridecanoyl-CoA + Glycerol 3-phosphate => Coenzyme A + LPA(a-13:0/0:0); catalyst: Glycerol-3-phosphate acyltransferase 1, mitochondrial (GPAM)
3. LPA(a-13:0/0:0) + Isotridecanoyl-CoA => Coenzyme A + PA(a-13:0/i-13:0); catalyst: 1-acyl-sn-glycerol-3-phosphate acyltransferase epsilon (AGPAT5)
4. Cytidine triphosphate + PA(a-13:0/i-13:0) => CDP-DG(a-13:0/i-13:0) + Pyrophosphate; catalyst: Phosphatidate cytidylyltransferase 2 (CDS2); EC 2.7.7.41
5. CDP-DG(a-13:0/i-13:0) + Glycerol 3-phosphate => Cytidine monophosphate + PGP(a-13:0/i-13:0); catalyst: CDP-diacylglycerol--glycerol-3-phosphate 3-phosphatidyltransferase, mitochondrial (PGS1); EC 2.7.8.5
6. PGP(a-13:0/i-13:0) + Water => PG(a-13:0/i-13:0) + Phosphate; catalyst: Phosphatidylglycerophosphatase and protein-tyrosine phosphatase 1 (PTPMT1)
7. PG(a-13:0/i-13:0) + CDP-DG(i-18:0/i-17:0) => Cytidine monophosphate + CL(a-13:0/i-13:0/i-18:0/i-17:0); catalyst: Cardiolipin synthase (CRLS1)

Linked pathways
Glycolysis via Dihydroxyacetone phosphate

Proteins
Phosphatidate cytidylyltransferase 2 (CDS2, O95674); Cardiolipin synthase (CRLS1, Q9UJA2); CDP-diacylglycerol--glycerol-3-phosphate 3-phosphatidyltransferase, mitochondrial (PGS1, Q32NB8); Glycerol-3-phosphate acyltransferase 1, mitochondrial (GPAM, Q9HCL2); Glycerol-3-phosphate dehydrogenase [NAD(+)], cytoplasmic (GPD1, P21695); Phosphatidylglycerophosphatase and protein-tyrosine phosphatase 1 (PTPMT1, Q8WUK0); 1-acyl-sn-glycerol-3-phosphate acyltransferase epsilon (AGPAT5, Q9NUQ2)

Metabolites
Anteisotridecanoyl-CoA; CDP-DG(a-13:0/i-13:0); CDP-DG(i-18:0/i-17:0); CL(a-13:0/i-13:0/i-18:0/i-17:0); Coenzyme A; Cytidine monophosphate; Cytidine triphosphate; Dihydroxyacetone phosphate; Glycerol 3-phosphate; Hydrogen Ion; Isotridecanoyl-CoA; LPA(a-13:0/0:0); NAD; NADH; PA(a-13:0/i-13:0); PG(a-13:0/i-13:0); PGP(a-13:0/i-13:0); Phosphate; Pyrophosphate; Water

References
PMID 16678169, PMID 21173190, PMID 22409430, PMID 18238778, PMID 16460752, PMID 24549054, PMID 7772607, PMID 14702039, PMID 17974005